A KEGG organism pathway
Organism: Pseudonaja textilis (eastern brown snake) (Eukaryotes > Animals > Reptiles > Squamata)
Genes are placed on KEGG's reference pathway by orthology. The organism may not use every step.

[Reaction sequence 1 (genes listed for only part of it)]
1) UDP-N-acetyl-alpha-D-glucosamine => N-Acetyl-D-mannosamine. UDP-N-acetyl-alpha-D-glucosamine + H2O <=> N-Acetyl-D-mannosamine + UDP (R00414, EC 3.2.1.183). Catalysed by bifunctional UDP-N-acetylglucosamine 2-epimerase / N-acetylmannosamine kinase: GNE (113444130).
2) N-Acetyl-D-mannosamine => N-Acetyl-D-mannosamine 6-phosphate. ATP + N-Acetyl-D-mannosamine <=> ADP + N-Acetyl-D-mannosamine 6-phosphate (R02705, EC 2.7.1.60). Catalysed by bifunctional UDP-N-acetylglucosamine 2-epimerase / N-acetylmannosamine kinase: GNE.
3) N-Acetyl-D-mannosamine 6-phosphate => N-Acetylneuraminate 9-phosphate. N-Acetylneuraminate 9-phosphate + Orthophosphate <=> N-Acetyl-D-mannosamine 6-phosphate + Phosphoenolpyruvate + H2O (R04435, EC 2.5.1.56, 2.5.1.57). Catalysed by sialic acid synthase: NANS (113444069).
4) N-Acetylneuraminate 9-phosphate => N-Acetylneuraminate. N-Acetylneuraminate 9-phosphate + H2O <=> N-Acetylneuraminate + Orthophosphate (R01805, EC 3.1.3.29). Catalysed by N-acylneuraminate-9-phosphatase: NANP (113433133).
5) N-Acetylneuraminate <=> CMP-N-acetylneuraminate. CTP + N-Acetylneuraminate <=> Diphosphate + CMP-N-acetylneuraminate (R01117, EC 2.7.7.43). Catalysed by N-acylneuraminate/3-deoxy-D-glycero-D-galacto-nononate cytidylyltransferase: CMAS (113441957).
6) CMP-N-acetylneuraminate <=> CMP-N-glycoloylneuraminate. Reaction R01115. No gene is listed for this step.

[Reaction sequence 2]
1) D-Fructose 6-phosphate => D-Glucosamine 6-phosphate. L-Glutamine + D-Fructose 6-phosphate <=> L-Glutamate + D-Glucosamine 6-phosphate (R00768, EC 2.6.1.16). Catalysed by glutamine---fructose-6-phosphate transaminase (isomerizing): GFPT2 (113433785), GFPT1 (113445846).
2) D-Glucosamine 6-phosphate => N-Acetyl-D-glucosamine 6-phosphate. Acetyl-CoA + D-Glucosamine 6-phosphate <=> CoA + N-Acetyl-D-glucosamine 6-phosphate (R02058, EC 2.3.1.4). Catalysed by glucosamine-phosphate N-acetyltransferase: GNPNAT1 (113435134).
3) N-Acetyl-D-glucosamine 6-phosphate <=> N-Acetyl-alpha-D-glucosamine 1-phosphate (R08193, EC 5.4.2.3). Catalysed by phosphoacetylglucosamine mutase: PGM3 (113455417).
4) N-Acetyl-alpha-D-glucosamine 1-phosphate => UDP-N-acetyl-alpha-D-glucosamine. UTP + N-Acetyl-alpha-D-glucosamine 1-phosphate <=> Diphosphate + UDP-N-acetyl-alpha-D-glucosamine (R00416, EC 2.7.7.23). Catalysed by UDP-N-acetylglucosamine/UDP-N-acetylgalactosamine diphosphorylase: UAP1 (113438136), UAP1L1 (113443866).

[Reaction sequence 3]
1) alpha-D-Glucose => alpha-D-Glucose 6-phosphate. ATP + alpha-D-Glucose <=> ADP + alpha-D-Glucose 6-phosphate (R01786, EC 2.7.1.1, 2.7.1.2). Catalysed by hexokinase: HK1 (113444691), 113444692, 113445888, HK3 (113449956); glucokinase: GCK (113447689).
2) alpha-D-Glucose 6-phosphate => D-Glucose 1-phosphate. D-Glucose 1-phosphate <=> alpha-D-Glucose 6-phosphate (R00959, EC 5.4.2.2). Catalysed by phosphoglucomutase: 113447947, 113447996; phosphoglucomutase / phosphopentomutase: PGM2 (113435794).
3) D-Glucose 1-phosphate => UDP-glucose. UTP + D-Glucose 1-phosphate <=> Diphosphate + UDP-glucose (R00289, EC 2.7.7.9). Catalysed by UTP--glucose-1-phosphate uridylyltransferase: UGP2 (113444234).

[Reaction sequence 4]
1) D-Mannose => D-Mannose 6-phosphate. ATP + D-Mannose <=> ADP + D-Mannose 6-phosphate (R01326, EC 2.7.1.1). Catalysed by hexokinase: HK1, 113444692, 113445888, HK3.
2) D-Mannose 6-phosphate <=> D-Mannose 1-phosphate (R01818, EC 5.4.2.8). Catalysed by phosphomannomutase: PMM1 (113436739), PMM2 (113438631).
3) D-Mannose 1-phosphate => GDP-mannose. GTP + D-Mannose 1-phosphate <=> Diphosphate + GDP-mannose (R00885, EC 2.7.7.13). Catalysed by mannose-1-phosphate guanylyltransferase: GMPPA (113441064), GMPPB (113454477).

[Reaction sequence 5]
1) GDP-mannose => GDP-4-dehydro-6-deoxy-D-mannose. GDP-mannose <=> GDP-4-dehydro-6-deoxy-D-mannose + H2O (R00888, EC 4.2.1.47). Catalysed by GDPmannose 4,6-dehydratase: GMDS (113445747).
2) GDP-4-dehydro-6-deoxy-D-mannose => GDP-L-fucose. GDP-L-fucose + NADP+ <=> GDP-4-dehydro-6-deoxy-D-mannose + NADPH + H+ (R05692, EC 1.1.1.271). Catalysed by GDP-L-fucose synthase: GFUS (113446395).

[Reaction sequence 6]
1) L-Fucose => L-Fucose 1-phosphate. ATP + L-Fucose <=> ADP + L-Fucose 1-phosphate (R03161, EC 2.7.1.52). Catalysed by fucokinase: FCSK (113445250).
2) L-Fucose 1-phosphate => GDP-L-fucose. GTP + L-Fucose 1-phosphate <=> Diphosphate + GDP-L-fucose (R01951, EC 2.7.7.30). Catalysed by fucose-1-phosphate guanylyltransferase: FPGT (113436048).

[Reaction sequence 7 (genes listed for only part of it)]
1) UDP-glucose => UDP-glucuronate. UDP-glucose + H2O + 2 NAD+ <=> UDP-glucuronate + 2 NADH + 2 H+ (R00286, EC 1.1.1.22). Catalysed by UDPglucose 6-dehydrogenase: UGDH (113435785).
2) UDP-glucuronate => UDP-D-xylose. UDP-glucuronate <=> UDP-D-xylose + CO2 (R01384, EC 4.1.1.35). Catalysed by UDP-glucuronate decarboxylase: UXS1 (113440768).
3) UDP-D-xylose <=> UDP-L-arabinose. Reaction R01473. No gene is listed for this step.

[Further reactions]
dTDP-glucose => dTDP-4-oxo-6-deoxy-D-glucose. dTDP-glucose <=> dTDP-4-oxo-6-deoxy-D-glucose + H2O (R06513, EC 4.2.1.46). Catalysed by dTDP-glucose 4,6-dehydratase: TGDS (113441335).
D-Fructose 6-phosphate <=> D-Mannose 6-phosphate. D-Mannose 6-phosphate <=> D-Fructose 6-phosphate (R00772, EC 5.3.1.8). Catalysed by mannose-6-phosphate isomerase: MPI (113442228).
N-Acetyl-alpha-D-galactosamine 1-phosphate => UDP-N-acetyl-D-galactosamine. UTP + N-Acetyl-alpha-D-galactosamine 1-phosphate <=> Diphosphate + UDP-N-acetyl-D-galactosamine (R10183, EC 2.7.7.83). Catalysed by UDP-N-acetylglucosamine/UDP-N-acetylgalactosamine diphosphorylase: UAP1, UAP1L1.
D-Mannose 6-phosphate => 3-Deoxy-D-glycero-D-galacto-non-2-ulopyranosonate 9-phosphate. Phosphoenolpyruvate + D-Mannose 6-phosphate + H2O <=> 3-Deoxy-D-glycero-D-galacto-non-2-ulopyranosonate 9-phosphate + Orthophosphate (R11439, EC 2.5.1.132). Catalysed by sialic acid synthase: NANS.
3-Deoxy-D-glycero-D-galacto-non-2-ulopyranosonate => CMP-3-deoxy-D-glycero-D-galacto-non-2-ulopyranosonate. CTP + 3-Deoxy-D-glycero-D-galacto-non-2-ulopyranosonate <=> Diphosphate + CMP-3-deoxy-D-glycero-D-galacto-non-2-ulopyranosonate (R11441, EC 2.7.7.92). Catalysed by N-acylneuraminate/3-deoxy-D-glycero-D-galacto-nononate cytidylyltransferase: CMAS.
myo-Inositol => D-Glucuronate. myo-Inositol + Oxygen <=> D-Glucuronate + H2O (R01184, EC 1.13.99.1). Catalysed by inositol oxygenase: MIOX (113451964).
N-Acetyl-D-glucosamine => N-Acetyl-D-glucosamine 6-phosphate. ATP + N-Acetyl-D-glucosamine <=> ADP + N-Acetyl-D-glucosamine 6-phosphate (R01201, EC 2.7.1.59). Catalysed by N-acetylglucosamine kinase: NAGK (113451276).
alpha-D-Galactose => alpha-D-Galactose 1-phosphate. ATP + alpha-D-Galactose <=> ADP + alpha-D-Galactose 1-phosphate (R01092, EC 2.7.1.6). Catalysed by galactokinase: GALK1 (113437153).
UDP-glucose <=> UDP-alpha-D-galactose (R00291, EC 5.1.3.2). Catalysed by UDP-glucose 4-epimerase: GALE (113437565).
alpha-D-Glucose 6-phosphate <=> D-Fructose 6-phosphate (R13199, EC 5.3.1.9). Catalysed by glucose-6-phosphate isomerase: 113452500, GPI (113452502).
D-Fructose => D-Fructose 6-phosphate. ATP + D-Fructose <=> ADP + D-Fructose 6-phosphate (R00760, EC 2.7.1.1). Catalysed by hexokinase: HK1, 113444692, 113445888, HK3.
D-Glucosamine => D-Glucosamine 6-phosphate. ATP + D-Glucosamine <=> ADP + D-Glucosamine 6-phosphate (R01961, EC 2.7.1.1). Catalysed by hexokinase: HK1, 113444692, 113445888, HK3.
N-Acetyl-D-galactosamine => N-Acetyl-alpha-D-galactosamine 1-phosphate. N-Acetyl-D-galactosamine + ATP <=> N-Acetyl-alpha-D-galactosamine 1-phosphate + ADP (R08967, EC 2.7.1.157). Catalysed by N-acetylgalactosamine kinase: GALK2 (113442344).

The pathway described above: Biosynthesis of nucleotide sugars - Pseudonaja textilis (eastern brown snake)
KEGG pathway ptex01250
Class: Pathway map

[Modules complete in this genome]
UDP-Glc biosynthesis, Glc => UDP-Glc (M00549)
UDP-GlcNAc biosynthesis, eukaryotes, Fru-6P => UDP-GlcNAc (M00892)
CMP-Neu5Ac/Neu5Gc biosynthesis, animals, UDP-GlcNAc => CMP-Neu5Ac => CMP-Neu5Gc (M00955)
GDP-L-Fuc biosynthesis, GDP-Man => GDP-L-Fuc (M01016)
UDP-GlcNAc biosynthesis, GlcNAc => UDP-GlcNAc (M01003)
GDP-Man biosynthesis, Man => GDP-Man (M01015)
GDP-L-Fuc biosynthesis, L-Fuc => GDP-L-Fuc (M01001)
GDP-Man biosynthesis, Fru-6P => GDP-Man (M01000)
